One subsystem of 1236608.7 (emmamglass/PATHGENN), a genome-scale metabolic model of Moraxella catarrhalis BBH18: 20 reactions and 23 genes.
The model file names no subsystems; reactions are grouped by the subsystem or pathway that their identifiers have in BiGG, VMH, KEGG or MetaCyc, so a group may be only a fragment of its pathway.
Gene identifiers with a prefix, such as tid:Thein_1998, appear to be sequence matches in KEGG and can belong to other species.

- Mg + Protoporphyrin + H2O + ATP <=> Mg-protoporphyrin IX + ADP + Phosphate + 3 H+ in the cytosol. Magnesium-protoporphyrin IX chelatase (EC 6.6.1.1), encoded by tid:Thein_1998.
- Cobalt-precorrin 5B + S-Adenosyl-L-methionine <=> Cobalt-precorrin 6 + S-Adenosyl-homocysteine + H+ in the cytosol. S-Adenosyl-L-Methionine:Cobalt-Precorrin-5B (C1)-Methyltransferase (EC 2.1.1.195), encoded by fpra:CG447_11805 or pth:PTH_0951 or fpa:FPR_29210 or fpr:FP2_02770.
- 2 S-Adenosyl-L-methionine + UroporphyrinogenIII <=> 2 S-Adenosyl-homocysteine + H+ + Precorrin 2 in the cytosol. Uroporphyrinogen Methyltransferase (EC 2.1.1.107), encoded by mct:MCR_1132.
- Precorrin 2 + NAD <=> NADH + 2 H+ + Sirohydrochlorin in the cytosol. S-Adenosyl-L-methionine:uroporphyrin-III C-methyltransferase (EC 1.3.1.76), encoded by mct:MCR_1132.
- Co2+ + Sirohydrochlorin <=> Cobalt-precorrin 2 + 2 H+ in the cytosol. Anaerobic Cobalt Chelatase (EC 4.99.1.3), encoded by kal:KALB_1452.
- Sirohydrochlorin + Fe2+ <=> Siroheme + 2 H+ in the cytosol. Sirohydrochlorin Ferrochelatase (EC 4.99.1.4), encoded by mct:MCR_1132.
- L-Glutamate1-semialdehyde <=> 5-Aminolevulinate in the cytosol. (S)-4-Amino-5-oxopentanoate 4,5-aminomutase (EC 5.4.3.8), encoded by mct:MCR_0212 or nah:F5544_08375 or ami:Amir_3134 or mshg:MSG_04342.
- 2 5-Aminolevulinate => 2 H2O + H+ + Porphobilinogen in the cytosol. 5-Aminolevulinate hydro-lyase(adding 5-aminolevulinate and (EC 4.2.1.24), encoded by mct:MCR_0456.
- 4 Porphobilinogen + H2O => Hydroxymethylbilane + 4 NH3 in the cytosol. (4-[2-carboxyethyl]-3-[carboxymethyl]pyrrol-2-yl)methyltransferase (hydrolysing) (EC 2.5.1.61, 4.3.1.8), encoded by mct:MCR_0018.
- Hydroxymethylbilane <=> H2O + UroporphyrinogenIII in the cytosol. Hydroxymethylbilane hydro-lyase(cyclizing) (EC 4.2.1.75), encoded by mct:MCR_0019.
- UroporphyrinogenIII + 4 H+ => CoproporphyrinogenIII + 4 CO2 in the cytosol. Uroporphyrinogen Iii Decarboxylase (EC 4.1.1.37), encoded by mct:MCR_1219.
- 2 S-Adenosyl-L-methionine + CoproporphyrinogenIII <=> ProtoporphyrinogenIX + 2 CO2 + 2 L-Methionine + 2 5'-Deoxyadenosine in the cytosol. Coproporphyrinogen-Iii:S-Adenosyl-L-Methionine Oxidoreductase(Decarboxylating) (EC 1.3.98.3, 1.3.99.22), encoded by sti:Sthe_2394 or mct:MCR_1605.
- O2 + 2 H+ + CoproporphyrinogenIII => 2 H2O + 2 CO2 + ProtoporphyrinogenIX in the cytosol. Coproporphyrinogen Iii Oxidase (EC 1.3.3.3), encoded by mct:MCR_1415.
- UroporphyrinogenI + 4 H+ => CoproporphyrinogenI + 4 CO2 in the cytosol. RXN-10642 (EC 4.1.1.37), encoded by mct:MCR_1219.
- Hydrogenobyrinate diamide + H2O + ATP + Co2+ <=> Cob(II)yrinate diamide + ADP + Phosphate + 5 H+ in the cytosol. Hydrogenobyrinic-Acid-A,C-Diamide:Cobalt Cobalt-Ligase (Adp-Forming) (EC 6.6.1.2), encoded by xba:C7S18_23995.
- 4 Fe2+ + O2 + 4 H+ <=> 4 fe3 + 2 H2O in the cytosol. Ferroxidase, Iron Ii:Oxygen Oxidoreductase (EC 1.16.3.1), encoded by mct:MCR_1038 or mct:MCR_1039.
- Protoporphyrin + Fe2+ <=> Heme + 2 H+ in the cytosol. FCLT (EC 4.99.1.1), encoded by mct:MCR_0325.
- Cobinamide + ATP <=> Adenosyl cobinamide + Triphosphate in the cytosol. ATP:cobinamide Cobeta-adenosyltransferase (EC 2.5.1.17), encoded by mgm:Mmc1_0537.
- Cob(I)yrinate diamide + ATP <=> Adenosyl cobyrinate diamide + Triphosphate in the cytosol. ATP:cob(I)yrinic acid-a,c-diamide Cobeta-adenosyltransferase (EC 2.5.1.17), encoded by mgm:Mmc1_0537.
- Cbl + ATP <=> Calomide + Triphosphate in the cytosol. Atp:Cob(I)Alamin Co-Beta-Adenosyltransferase (EC 2.5.1.17), encoded by mgm:Mmc1_0537.

Subsystem: Porphyrin and chlorophyll metabolism